Organism: Rattus norvegicus
Category: Metabolic

## Description
A triglyceride (TG, triacylglycerol, TAG, or triacylglyceride) is an ester derived from glycerol and three fatty acids. Triglycerides are the main constituents of body fat in humans and other animals, as well as vegetable fat. They are also present in the blood to enable the bidirectional transference of adipose fat and blood glucose from the liver, and are a major component of human skin oils (Wikipedia). De novo biosynthesis of triglycerides is also known as the phosphatidic acid pathway, and it is mainly associated with the liver and adipose tissue. All membrane-localized enzymes are coloured dark green in the image. First, dihydroxyacetone phosphate (or glycerone phosphate) from glycolysis is used by the cytosolic enzyme glycerol-3-phosphate dehydrogenase [NAD(+)] to synthesize sn-glycerol 3-phosphate. Second, the mitochondrial outer membrane enzyme glycerol-3-phosphate acyltransferase esterifies an acyl-group to the sn-1 position of sn-glycerol 3-phosphate to form 1-acyl-sn-glycerol 3-phosphate (lysophosphatidic acid or LPA). The next three steps are localized to the endoplasmic reticulum membrane. The enzyme 1-acyl-sn-glycerol-3-phosphate acyltransferase converts LPA into phosphatidic acid (1,2-diacyl-sn-glycerol 3-phosphate) by esterifying an acyl-group to the sn-2 position of the glycerol backbone. Next, magnesium-dependent phosphatidate phosphatase catalyzes the conversion of phosphatidic acid into diacylglycerol. Last, the enzyme diacylglycerol O-acyltransferase synthesizes triacylglycerol from diacylglycerol and a fatty acyl-CoA.

## Reactions and transport
1. NADH + Dihydroxyacetone phosphate + Hydrogen Ion => NAD + Glycerol 3-phosphate; catalyst: Glycerol-3-phosphate dehydrogenase [NAD(+)], cytoplasmic (Gpd1l)
2. Linoleoyl-CoA + Glycerol 3-phosphate => Coenzyme A + LPA(18:2(9Z,12Z)/0:0); catalyst: Glycerol-3-phosphate acyltransferase 2, mitochondrial (Gpat2)
3. Transport: LPA(18:2(9Z,12Z)/0:0) [Mitochondrial Outer Membrane] => LPA(18:2(9Z,12Z)/0:0) [Endoplasmic Reticulum Membrane]
4. LPA(18:2(9Z,12Z)/0:0) + Meadoyl-CoA => Coenzyme A + PA(18:2(9Z,12Z)/20:3(5Z,8Z,11Z)); catalyst: 1-acylglycerol-3-phosphate O-acyltransferase 1
5. Water + PA(18:2(9Z,12Z)/20:3(5Z,8Z,11Z)) => Phosphate + DG(18:2(9Z,12Z)/20:3(5Z,8Z,11Z)/0:0); catalyst: Lipin 2
6. Osbondoyl-CoA + DG(18:2(9Z,12Z)/20:3(5Z,8Z,11Z)/0:0) => Coenzyme A + TG(18:2(9Z,12Z)/20:3(5Z,8Z,11Z)/22:5(4Z,7Z,10Z,13Z,16Z)); catalyst: Diacylglycerol O-acyltransferase (Dgat1)

## Linked pathways
Glycolysis via Dihydroxyacetone phosphate

## Proteins
Glycerol-3-phosphate dehydrogenase [NAD(+)] (Gpd1l, D3ZAP9); Glycerol-3-phosphate acyltransferase 2, mitochondrial (Gpat2, D3ZI76); 1-acylglycerol-3-phosphate O-acyltransferase 1; Lipin 2; Diacylglycerol O-acyltransferase 1 (Dgat1, Q9ERM3)

## Metabolites
Coenzyme A; DG(18:2(9Z,12Z)/20:3(5Z,8Z,11Z)/0:0); Dihydroxyacetone phosphate; Glycerol 3-phosphate; Hydrogen Ion; LPA(18:2(9Z,12Z)/0:0); Linoleoyl-CoA; Meadoyl-CoA; NAD; NADH; Osbondoyl-CoA; PA(18:2(9Z,12Z)/20:3(5Z,8Z,11Z)); Phosphate; TG(18:2(9Z,12Z)/20:3(5Z,8Z,11Z)/22:5(4Z,7Z,10Z,13Z,16Z)); Water

Pathway: De Novo Triacylglycerol Biosynthesis TG(18:2(9Z,12Z)/20:3(5Z,8Z,11Z)/22:5(4Z,7Z,10Z,13Z,16Z)) (SMP0090786, PW091806)